Path2Models BMID000000140502: Arginine and proline metabolism
Organism: Streptococcus thermophilus (strain ATCC BAA-491 / LMD-9)
26 reactions and 34 genes.
The model assigns no subsystems; reactions are grouped by the KEGG pathway of their KEGG reaction, so a group may be only a fragment of its pathway. Arrows are two-way because the pipeline did not curate directions.

- L-argininium(1+) + fumarate(2-) <=> (N(omega)-L-arginino)succinate(1-) in the intracellular. 2-(Nomega-L-arginino)succinate arginine-lyase (fumarate-forming) (EC 4.3.2.1), encoded by STER_1791 or MetaCyc_GJ9F_1791_MONOMER.
- H(+) + diphosphate(3-) + AMP + (N(omega)-L-arginino)succinate(1-) <=> L-citrulline zwitterion + ATP + L-aspartate(1-) in the intracellular. L-Citrulline:L-aspartate ligase (AMP-forming) (EC 6.3.4.5), encoded by STER_1792 or MetaCyc_GJ9F_1792_MONOMER.
- H(+) + L-citrulline zwitterion + phosphate <=> L-ornithinium(1+) + carbamoyl phosphate(2-) in the intracellular. Carbamoyl-phosphate:L-ornithine carbamoyltransferase (EC 2.1.3.3), encoded by STER_0649 or MetaCyc_GJ9F_649_MONOMER.
- L-ornithinium(1+) + N-acetyl-L-glutamate(2-) <=> N(2)-acetyl-L-ornithine zwitterion + L-glutamate in the intracellular. N2-Acetyl-L-ornithine:L-glutamate N-acetyltransferase (EC 2.3.1.35), encoded by STER_0501 or MetaCyc_GJ9F_501_MONOMER.
- 2-oxoglutarate + N(2)-acetyl-L-ornithine zwitterion <=> 2-acetamido-5-oxopentanoate + L-glutamate in the intracellular. N2-Acetyl-L-ornithine:2-oxoglutarate aminotransferase (EC 2.6.1.11), encoded by STER_0503 or MetaCyc_GJ9F_503_MONOMER.
- H(+) + N-acetyl-L-gamma-glutamyl phosphate(3-) + NADPH <=> 2-acetamido-5-oxopentanoate + NADP(+) + phosphate in the intracellular. N-acetyl-L-glutamate-5-semialdehyde:NADP+ 5-oxidoreductase (phosphrylating) (EC 1.2.1.38), encoded by STER_0500 or MetaCyc_GJ9F_500_MONOMER.
- H2O + NADP(+) + L-glutamate <=> H(+) + NH4(+) + 2-oxoglutarate + NADPH in the intracellular. L-Glutamate:NADP+ oxidoreductase (deaminating) (EC 1.4.1.13, 1.4.1.2, 1.4.1.3, 1.4.1.4), encoded by STER_0467 or MetaCyc_GJ9F_467_MONOMER.
- H2O + NAD(+) + L-glutamate <=> H(+) + NADH(2-) + NH4(+) + 2-oxoglutarate in the intracellular. L-glutamate:NAD+ oxidoreductase (deaminating) (EC 1.4.1.2, 1.4.1.3, 1.4.1.4), encoded by STER_0467.
- H(+) + H(+) + NADH(2-) + (S)-1-pyrroline-5-carboxylate <=> L-proline + NAD(+) in the intracellular. L-Proline:NAD+ 5-oxidoreductase (EC 1.5.1.2, 1.5.99.8), encoded by STER_1828.
- H(+) + H(+) + NADH(2-) + 1-pyrroline-3-hydroxy-5-carboxylate <=> NAD(+) + trans-4-hydroxy-L-proline zwitterion in the intracellular. trans-4-Hydroxy-L-proline:NAD+ 5-oxidoreductase (EC 1.5.1.12, 1.5.1.2), encoded by STER_1828.
- H(+) + H(+) + NADPH + 1-pyrroline-3-hydroxy-5-carboxylate <=> NADP(+) + trans-4-hydroxy-L-proline zwitterion in the intracellular. trans-4-Hydroxy-L-proline:NADP+ 5-oxidoreductase (EC 1.5.1.12, 1.5.1.2), encoded by STER_1828.
- H(+) + FADH2 + 1-pyrroline-3-hydroxy-5-carboxylate <=> trans-4-hydroxy-L-proline zwitterion + FAD in the intracellular. trans-4-Hydroxy-L-proline:(acceptor) oxidoreductase (EC 1.5.-.-, 1.5.1.12, 1.5.99.8), encoded by STER_1828.
- 2 H(+) + (S)-1-pyrroline-5-carboxylate + NADPH <=> L-proline + NADP(+) in the intracellular. L-Proline:NADP+ 5-oxidoreductase (EC 1.5.1.2), encoded by STER_1828 or MetaCyc_GJ9F_1828_MONOMER.
- H(+) + L-gamma-glutamyl phosphate(2-) + NADPH <=> L-glutamic 5-semialdehyde zwitterion + NADP(+) + phosphate in the intracellular. L-glutamate-5-semialdehyde:NADP+ 5-oxidoreductase (phosphorylating) (EC 1.2.1.41), encoded by STER_1675 or MetaCyc_GJ9F_1675_MONOMER.
- H(+) + H2O + (S)-1-pyrroline-5-carboxylate <=> L-glutamic 5-semialdehyde zwitterion in the intracellular. R03314, no gene assigned.
- H(+) + AH2 + (S)-1-pyrroline-5-carboxylate <=> L-proline + an oxidized electron acceptor in the intracellular. L-proline:(acceptor) oxidoreductase (EC 1.5.99.8), encoded by STER_1828.
- 2 H(+) + urea + H2O <=> CO(2) + 2 NH4(+) in the intracellular. Urea amidohydrolase (EC 3.5.1.5), encoded by STER_0323 or STER_0324 or STER_0325 or MetaCyc_GJ9F_323_MONOMER or MetaCyc_GJ9F_324_MONOMER or MetaCyc_GJ9F_325_MONOMER.
- 2 H(+) + carbamoyl phosphate(2-) + ADP <=> CO(2) + NH4(+) + ATP in the intracellular. ATP:carbamate phosphotransferase (EC 2.7.2.2), no gene assigned.
- H(+) + L-glutamine zwitterion + ADP + phosphate <=> NH4(+) + ATP + L-glutamate in the intracellular. L-Glutamate:ammonia ligase (ADP-forming) (EC 6.3.1.2), encoded by STER_1751 or MetaCyc_GJ9F_1751_MONOMER.
- H(+) + CoA + N-acetyl-L-glutamate(2-) <=> acetyl-CoA(4-) + L-glutamate in the intracellular. acetyl-CoA:L-glutamate N-acetyltransferase (EC 2.1.4.1, 2.3.1.1), encoded by STER_0501 or MetaCyc_GJ9F_501_MONOMER.
- ATP + L-glutamate <=> L-gamma-glutamyl phosphate(2-) + ADP in the intracellular. ATP:L-glutamate 5-phosphotransferase (EC 2.7.2.11), encoded by STER_1676 or MetaCyc_GJ9F_1676_MONOMER.
- H2O + L-glutamine zwitterion <=> NH4(+) + L-glutamate in the intracellular. L-Glutamine amidohydrolase (EC 1.4.1.13, 1.4.7.1, 3.5.1.2, 3.5.1.38, 4.3.3.6, 6.3.5.4, 6.3.5.5), encoded by STER_1751 or MetaCyc_GJ9F_558_MONOMER or MetaCyc_GJ9F_559_MONOMER.
- H2O + N(2)-acetyl-L-ornithine zwitterion <=> L-ornithinium(1+) + acetate in the intracellular. N2-Acetyl-L-ornithine amidohydrolase (EC 3.5.1.14, 3.5.1.16), encoded by STER_0501.
- H2O + L-argininium(1+) <=> L-ornithinium(1+) + urea in the intracellular. L-Arginine amidinohydrolase (EC 3.5.3.1), encoded by MetaCyc_GJ9F_938_MONOMER.
- H2O + agmatinium(2+) <=> urea + putrescine in the intracellular. Agmatine amidinohydrolase (EC 3.5.3.11), encoded by STER_0938.
- ATP + N-acetyl-L-glutamate(2-) <=> N-acetyl-L-gamma-glutamyl phosphate(3-) + ADP in the intracellular. ATP:N-acetyl-L-glutamate 5-phosphotransferase (EC 2.7.2.8), encoded by STER_0502 or MetaCyc_GJ9F_502_MONOMER.